P2_D9 (Mvgnu/glyclact): Transport, Inner Membrane (part 2 of 2)
Organism: an organism or community that the file does not name
225 reactions and 114 genes.
The model file names no subsystems; reactions are grouped by the subsystem or pathway that their identifiers have in BiGG, VMH, KEGG or MetaCyc, so a group may be only a fragment of its pathway.

120. Methanesulfonate transport via ABC system (periplasm)
   ATP [cytosol] + H2O [cytosol] + Methanesulfonate [periplasm] → ADP [cytosol] + H+ [cytosol] + Methanesulfonate [cytosol] + Phosphate [cytosol]
   Genes: EIOIGFPH_04111
   MetaNetX MNXR101741

121. Nickel transport out via antiport (periplasm)
   H+ [periplasm] + Potassium [periplasm] + Nickel [cytosol] → H+ [cytosol] + Potassium [cytosol] + Nickel [periplasm]
   Genes: EIOIGFPH_00519 or EIOIGFPH_04773 or (EIOIGFPH_00519 and EIOIGFPH_02028) or (EIOIGFPH_02028 and EIOIGFPH_04773)
   MetaNetX MNXR101957

122. Nitrate transport via ABC system (periplasm), EC 3.6.3.26
   ATP [cytosol] + H2O [cytosol] + Nitrate [periplasm] → ADP [cytosol] + H+ [cytosol] + Nitrate [cytosol] + Phosphate [cytosol]
   Genes: EIOIGFPH_00079 or EIOIGFPH_02161 or EIOIGFPH_04111
   Rhea 13181, 13182; MetaNetX MNXR101991

123. Nitrate transport in via proton symport (periplasm)
   H+ [periplasm] + Nitrate [periplasm] → H+ [cytosol] + Nitrate [cytosol]
   Genes: EIOIGFPH_04668
   MetaNetX MNXR101993

124. Ornithine transport via ABC system (periplasm), EC 3.6.3.21
   ATP [cytosol] + H2O [cytosol] + Ornithine [periplasm] → ADP [cytosol] + H+ [cytosol] + Ornithine [cytosol] + Phosphate [cytosol]
   Genes: EIOIGFPH_01796
   Rhea 29883, 29884; MetaNetX MNXR102222

125. Oxalate:Formate antiporter (periplasm)
   Formate [cytosol] + Oxalate [periplasm] ⇌ Formate [periplasm] + Oxalate [cytosol]
   Genes: EIOIGFPH_02293
   MetaNetX MNXR102242

126. Phosphatidate transport via ABC system (n-C12:0, periplasm)
   ATP [cytosol] + H2O [cytosol] + 1,2-didodecanoyl-sn-glycerol 3-phosphate [cytosol] → ADP [cytosol] + H+ [cytosol] + 1,2-didodecanoyl-sn-glycerol 3-phosphate [periplasm] + Phosphate [cytosol]
   Genes: EIOIGFPH_00504 or EIOIGFPH_03218 or EIOIGFPH_03773
   MetaNetX MNXR102304

127. Phosphatidate transport via ABC system (n-C14:0, periplasm)
   ATP [cytosol] + H2O [cytosol] + 1,2-ditetradecanoyl-sn-glycerol 3-phosphate [cytosol] → ADP [cytosol] + H+ [cytosol] + 1,2-ditetradecanoyl-sn-glycerol 3-phosphate [periplasm] + Phosphate [cytosol]
   Genes: EIOIGFPH_00504 or EIOIGFPH_03218 or EIOIGFPH_03773
   MetaNetX MNXR102305

128. Phosphatidate transport via ABC system (n-C14:1, periplasm)
   ATP [cytosol] + H2O [cytosol] + 1,2-ditetradec-7-enoyl-sn-glycerol 3-phosphate [cytosol] → ADP [cytosol] + H+ [cytosol] + 1,2-ditetradec-7-enoyl-sn-glycerol 3-phosphate [periplasm] + Phosphate [cytosol]
   Genes: EIOIGFPH_00504 or EIOIGFPH_03218 or EIOIGFPH_03773
   MetaNetX MNXR102306

129. Phosphatidate transport via ABC system (n-C16:0, periplasm)
   ATP [cytosol] + H2O [cytosol] + 1,2-dihexadecanoyl-sn-glycerol 3-phosphate [cytosol] → ADP [cytosol] + H+ [cytosol] + 1,2-dihexadecanoyl-sn-glycerol 3-phosphate [periplasm] + Phosphate [cytosol]
   Genes: EIOIGFPH_00504 or EIOIGFPH_03218 or EIOIGFPH_03773
   MetaNetX MNXR102307

130. Phosphatidate transport via ABC system (n-C16:1, periplasm)
   ATP [cytosol] + H2O [cytosol] + 1,2-dihexadec-9-enoyl-sn-glycerol 3-phosphate [cytosol] → ADP [cytosol] + H+ [cytosol] + 1,2-dihexadec-9-enoyl-sn-glycerol 3-phosphate [periplasm] + Phosphate [cytosol]
   Genes: EIOIGFPH_00504 or EIOIGFPH_03218 or EIOIGFPH_03773
   MetaNetX MNXR102308

131. Phosphatidate transport via ABC system (n-C18:0, periplasm)
   ATP [cytosol] + H2O [cytosol] + 1,2-dioctadecanoyl-sn-glycerol 3-phosphate [cytosol] → ADP [cytosol] + H+ [cytosol] + 1,2-dioctadecanoyl-sn-glycerol 3-phosphate [periplasm] + Phosphate [cytosol]
   Genes: EIOIGFPH_00504 or EIOIGFPH_03218 or EIOIGFPH_03773
   MetaNetX MNXR102309

132. Phosphatidate transport via ABC system (n-C18:1, periplasm)
   ATP [cytosol] + H2O [cytosol] + 1,2-dioctadec-11-enoyl-sn-glycerol 3-phosphate [cytosol] → ADP [cytosol] + H+ [cytosol] + 1,2-dioctadec-11-enoyl-sn-glycerol 3-phosphate [periplasm] + Phosphate [cytosol]
   Genes: EIOIGFPH_00504 or EIOIGFPH_03218 or EIOIGFPH_03773
   MetaNetX MNXR102310

133. Phosphatidylethanolamine transport via ABC system (n-C12:0, periplasm)
   ATP [cytosol] + H2O [cytosol] + Phosphatidylethanolamine (didodecanoyl, n-C12:0) [cytosol] → ADP [cytosol] + H+ [cytosol] + Phosphatidylethanolamine (didodecanoyl, n-C12:0) [periplasm] + Phosphate [cytosol]
   Genes: EIOIGFPH_00504 or EIOIGFPH_03218 or EIOIGFPH_03773
   MetaNetX MNXR102441

134. Phosphatidylethanolamine transport via ABC system (n-C14:1, periplasm)
   ATP [cytosol] + H2O [cytosol] + Phosphatidylethanolamine (ditetradec-7-enoyl, n-C14:1) [cytosol] → ADP [cytosol] + H+ [cytosol] + Phosphatidylethanolamine (ditetradec-7-enoyl, n-C14:1) [periplasm] + Phosphate [cytosol]
   Genes: EIOIGFPH_00504 or EIOIGFPH_03218 or EIOIGFPH_03773
   MetaNetX MNXR102443

135. Phosphatidylethanolamine transport via ABC system (n-C16:1, periplasm)
   ATP [cytosol] + H2O [cytosol] + Phosphatidylethanolamine (dihexadec-9enoyl, n-C16:1) [cytosol] → ADP [cytosol] + H+ [cytosol] + Phosphatidylethanolamine (dihexadec-9enoyl, n-C16:1) [periplasm] + Phosphate [cytosol]
   Genes: EIOIGFPH_00504 or EIOIGFPH_03218 or EIOIGFPH_03773
   MetaNetX MNXR102445

136. Phosphatidylglycerol transport via ABC system (n-C12:0, periplasm)
   ATP [cytosol] + H2O [cytosol] + Phosphatidylglycerol (didodecanoyl, n-C12:0) [cytosol] → ADP [cytosol] + H+ [cytosol] + Phosphatidylglycerol (didodecanoyl, n-C12:0) [periplasm] + Phosphate [cytosol]
   Genes: EIOIGFPH_00504 or EIOIGFPH_03218 or EIOIGFPH_03773
   MetaNetX MNXR102516

137. Phosphatidylglycerol transport via ABC system (n-C14:0, periplasm)
   ATP [cytosol] + H2O [cytosol] + Phosphatidylglycerol (ditetradecanoyl, n-C14:0) [cytosol] → ADP [cytosol] + H+ [cytosol] + Phosphatidylglycerol (ditetradecanoyl, n-C14:0) [periplasm] + Phosphate [cytosol]
   Genes: EIOIGFPH_00504 or EIOIGFPH_03218 or EIOIGFPH_03773
   MetaNetX MNXR102517

138. Phosphatidylglycerol transport via ABC system (n-C14:1, periplasm)
   ATP [cytosol] + H2O [cytosol] + Phosphatidylglycerol (ditetradec-7-enoyl, n-C14:1) [cytosol] → ADP [cytosol] + H+ [cytosol] + Phosphatidylglycerol (ditetradec-7-enoyl, n-C14:1) [periplasm] + Phosphate [cytosol]
   Genes: EIOIGFPH_00504 or EIOIGFPH_03218 or EIOIGFPH_03773
   MetaNetX MNXR102518

139. Phosphatidylglycerol transport via ABC system (n-C16:0, periplasm)
   ATP [cytosol] + H2O [cytosol] + Phosphatidylglycerol (dihexadecanoyl, n-C16:0) [cytosol] → ADP [cytosol] + H+ [cytosol] + Phosphatidylglycerol (dihexadecanoyl, n-C16:0) [periplasm] + Phosphate [cytosol]
   Genes: EIOIGFPH_00504 or EIOIGFPH_03218 or EIOIGFPH_03773
   MetaNetX MNXR102519

140. Phosphatidylglycerol transport via ABC system (n-C16:1, periplasm)
   ATP [cytosol] + H2O [cytosol] + Phosphatidylglycerol (dihexadec-9-enoyl, n-C16:1) [cytosol] → ADP [cytosol] + H+ [cytosol] + Phosphatidylglycerol (dihexadec-9-enoyl, n-C16:1) [periplasm] + Phosphate [cytosol]
   Genes: EIOIGFPH_00504 or EIOIGFPH_03218 or EIOIGFPH_03773
   MetaNetX MNXR102520

141. Phosphatidylglycerol transport via ABC system (n-C18:0, periplasm)
   ATP [cytosol] + H2O [cytosol] + Phosphatidylglycerol (dioctadecanoyl, n-C18:0) [cytosol] → ADP [cytosol] + H+ [cytosol] + Phosphatidylglycerol (dioctadecanoyl, n-C18:0) [periplasm] + Phosphate [cytosol]
   Genes: EIOIGFPH_00504 or EIOIGFPH_03218 or EIOIGFPH_03773
   MetaNetX MNXR102521

142. Phosphatidylglycerol transport via ABC system (n-C18:1, periplasm)
   ATP [cytosol] + H2O [cytosol] + Phosphatidylglycerol (dioctadec-11-enoyl, n-C18:1) [cytosol] → ADP [cytosol] + H+ [cytosol] + Phosphatidylglycerol (dioctadec-11-enoyl, n-C18:1) [periplasm] + Phosphate [cytosol]
   Genes: EIOIGFPH_00504 or EIOIGFPH_03218 or EIOIGFPH_03773
   MetaNetX MNXR102524

143. Phosphatidylglycerophosphate transport via ABC system (n-C12:0, periplasm)
   ATP [cytosol] + H2O [cytosol] + Phosphatidylglycerophosphate (didodecanoyl, n-C12:0) [cytosol] → ADP [cytosol] + H+ [cytosol] + Phosphatidylglycerophosphate (didodecanoyl, n-C12:0) [periplasm] + Phosphate [cytosol]
   Genes: EIOIGFPH_00504 or EIOIGFPH_03218 or EIOIGFPH_03773
   MetaNetX MNXR102550

144. Phosphatidylglycerophosphate transport via ABC system (n-C14:0, periplasm)
   ATP [cytosol] + H2O [cytosol] + Phosphatidylglycerophosphate (ditetradecanoyl, n-C14:0) [cytosol] → ADP [cytosol] + H+ [cytosol] + Phosphatidylglycerophosphate (ditetradecanoyl, n-C14:0) [periplasm] + Phosphate [cytosol]
   Genes: EIOIGFPH_00504 or EIOIGFPH_03218 or EIOIGFPH_03773
   MetaNetX MNXR102551

145. Phosphatidylglycerophosphate transport via ABC system (n-C14:1, periplasm)
   ATP [cytosol] + H2O [cytosol] + Phosphatidylglycerophosphate (ditetradec-7-enoyl, n-C14:1) [cytosol] → ADP [cytosol] + H+ [cytosol] + Phosphatidylglycerophosphate (ditetradec-7-enoyl, n-C14:1) [periplasm] + Phosphate [cytosol]
   Genes: EIOIGFPH_00504 or EIOIGFPH_03218 or EIOIGFPH_03773
   MetaNetX MNXR102552

146. Phosphatidylglycerophosphate transport via ABC system (n-C16:0, periplasm)
   ATP [cytosol] + H2O [cytosol] + Phosphatidylglycerophosphate (dihexadecanoyl, n-C16:0) [cytosol] → ADP [cytosol] + H+ [cytosol] + Phosphatidylglycerophosphate (dihexadecanoyl, n-C16:0) [periplasm] + Phosphate [cytosol]
   Genes: EIOIGFPH_00504 or EIOIGFPH_03218 or EIOIGFPH_03773
   MetaNetX MNXR102553

147. Phosphatidylglycerophosphate transport via ABC system (n-C16:1, periplasm)
   ATP [cytosol] + H2O [cytosol] + Phosphatidylglycerophosphate (dihexadec-9-enoyl, n-C16:1) [cytosol] → ADP [cytosol] + H+ [cytosol] + Phosphatidylglycerophosphate (dihexadec-9-enoyl, n-C16:1) [periplasm] + Phosphate [cytosol]
   Genes: EIOIGFPH_00504 or EIOIGFPH_03218 or EIOIGFPH_03773
   MetaNetX MNXR102554

148. Phosphatidylglycerophosphate transport via ABC system (n-C18:0, periplasm)
   ATP [cytosol] + H2O [cytosol] + Phosphatidylglycerophosphate (dioctadecanoyl, n-C18:0) [cytosol] → ADP [cytosol] + H+ [cytosol] + Phosphatidylglycerophosphate (dioctadecanoyl, n-C18:0) [periplasm] + Phosphate [cytosol]
   Genes: EIOIGFPH_00504 or EIOIGFPH_03218 or EIOIGFPH_03773
   MetaNetX MNXR102555

149. Phosphatidylglycerophosphate transport via ABC system (n-C18:1, periplasm)
   ATP [cytosol] + H2O [cytosol] + Phosphatidylglycerophosphate (dioctadec-11-enoyl, n-C18:1) [cytosol] → ADP [cytosol] + H+ [cytosol] + Phosphatidylglycerophosphate (dioctadec-11-enoyl, n-C18:1) [periplasm] + Phosphate [cytosol]
   Genes: EIOIGFPH_00504 or EIOIGFPH_03218 or EIOIGFPH_03773
   MetaNetX MNXR102558

150. H+/Propionate symporter (periplasm)
   H+ [periplasm] + Propionate (n-C3:0) [periplasm] → H+ [cytosol] + Propionate (n-C3:0) [cytosol]
   MetaNetX MNXR103092

151. L-Prolinylglycine (Pro-Gly) transport via ABC system (periplasm)
   ATP [cytosol] + H2O [cytosol] + L-Prolinylglycine [periplasm] → ADP [cytosol] + H+ [cytosol] + Phosphate [cytosol] + L-Prolinylglycine [cytosol]
   Genes: (EIOIGFPH_00591 and EIOIGFPH_02162 and EIOIGFPH_04283) or (EIOIGFPH_04284 and EIOIGFPH_04285 and EIOIGFPH_04561) or (EIOIGFPH_00590 and EIOIGFPH_00591 and EIOIGFPH_04283 and EIOIGFPH_04285) or (EIOIGFPH_00591 and EIOIGFPH_00975 and EIOIGFPH_02162 and EIOIGFPH_04285) or (EIOIGFPH_00591 and EIOIGFPH_00594 and EIOIGFPH_00975 and EIOIGFPH_02162 and EIOIGFPH_04285)
   MetaNetX MNXR103190

152. L-proline transport via ABC system (periplasm)
   ATP [cytosol] + H2O [cytosol] + L-Proline [periplasm] → ADP [cytosol] + H+ [cytosol] + Phosphate [cytosol] + L-Proline [cytosol]
   Genes: EIOIGFPH_01385 or (EIOIGFPH_03647 and EIOIGFPH_03648 and EIOIGFPH_03649 and EIOIGFPH_03650)
   Rhea 29815, 29816; MetaNetX MNXR103210

153. L-proline reversible transport via proton symport (periplasm)
   H+ [periplasm] + L-Proline [periplasm] → H+ [cytosol] + L-Proline [cytosol]
   Genes: EIOIGFPH_00705
   Rhea 28963, 28964; MetaNetX MNXR103211

154. Putrescine transport via ABC system (periplasm), EC 3.6.3.31
   ATP [cytosol] + H2O [cytosol] + Putrescine [periplasm] → ADP [cytosol] + H+ [cytosol] + Phosphate [cytosol] + Putrescine [cytosol]
   Genes: EIOIGFPH_00952 or EIOIGFPH_03711 or EIOIGFPH_03739 or (EIOIGFPH_00952 and EIOIGFPH_03739) or (EIOIGFPH_00953 and EIOIGFPH_03739)
   Rhea 29995, 29996; MetaNetX MNXR103338

155. Putrescine transport in via proton symport
   H+ [periplasm] + Putrescine [periplasm] → H+ [cytosol] + Putrescine [cytosol]
   Genes: EIOIGFPH_02678
   Rhea 28891, 28892; MetaNetX MNXR103340

156. Pyruvate reversible transport via proton symport (periplasm)
   H+ [periplasm] + Pyruvate [periplasm] → H+ [cytosol] + Pyruvate [cytosol]
   MetaNetX MNXR103385

157. R 3 Hydroxy acid transport diffusion C100   periplasm
   3 hydroxydecanoic acid [periplasm] ⇌ 3 hydroxydecanoic acid [cytosol]

158. R 3 Hydroxy acid transport diffusion C50   periplasm
   3 Hydroxypentanoic acid [periplasm] ⇌ 3 Hydroxypentanoic acid [cytosol]

159. D-ribose transport via ABC system (periplasm), EC 3.6.3.17
   ATP [cytosol] + H2O [cytosol] + D-Ribose [periplasm] → ADP [cytosol] + H+ [cytosol] + Phosphate [cytosol] + D-Ribose [cytosol]
   Genes: EIOIGFPH_01275 or EIOIGFPH_01276 or EIOIGFPH_01818 or EIOIGFPH_04540 or (EIOIGFPH_00498 and EIOIGFPH_01276) or (EIOIGFPH_00607 and EIOIGFPH_01276) or (EIOIGFPH_00607 and EIOIGFPH_04540) or (EIOIGFPH_01275 and EIOIGFPH_01818)
   Rhea 29903, 29904; MetaNetX MNXR104034

160. Salmochelin S4 transport via ABC system periplasm
   ATP [cytosol] + H2O [cytosol] + Salmochelin-S4 [cytosol] → ADP [cytosol] + H+ [cytosol] + Phosphate [cytosol] + Salmochelin-S4 [periplasm]
   MetaNetX MNXR104260

161. Salmochelin SX facilitated transport periplasm
   Salmochelin-SX [periplasm] ⇌ Salmochelin-SX [cytosol]
   MetaNetX MNXR104262

162. Sulfite transport via ABC system (periplasm)
   ATP [cytosol] + H2O [cytosol] + Sulfite [periplasm] → ADP [cytosol] + H+ [cytosol] + Phosphate [cytosol] + Sulfite [cytosol]
   Genes: EIOIGFPH_04845
   MetaNetX MNXR104458

163. Sucrose transport via PEP:Pyr  (periplasm)
   Phosphoenolpyruvate [cytosol] + Sucrose [periplasm] → Pyruvate [cytosol] + Sucrose 6-phosphate [cytosol]
   Genes: EIOIGFPH_02059
   MetaNetX MNXR104643

164. Sulfoacetate transport via ABC system (periplasm)
   ATP [cytosol] + H2O [cytosol] + Sulfoacetate [periplasm] → ADP [cytosol] + H+ [cytosol] + Phosphate [cytosol] + Sulfoacetate [cytosol]
   Genes: EIOIGFPH_04111
   MetaNetX MNXR104645

165. Taurine transport via ABC system (periplasm), EC 3.6.3.36
   ATP [cytosol] + H2O [cytosol] + Taurine [periplasm] → ADP [cytosol] + H+ [cytosol] + Phosphate [cytosol] + Taurine [cytosol]
   Genes: EIOIGFPH_00079 or EIOIGFPH_04111 or (EIOIGFPH_00079 and EIOIGFPH_00080) or (EIOIGFPH_00080 and EIOIGFPH_01339)
   Rhea 14613, 14614; MetaNetX MNXR104732

166. Thiocyanate transport via diffusion  periplasm to periplasm
   Thiocyanate [periplasm] ⇌ Thiocyanate [cytosol]
   Genes: none (spontaneous)

167. Thymidine transport in via proton symport (periplasm)
   H+ [periplasm] + Thymidine [periplasm] → H+ [cytosol] + Thymidine [cytosol]
   Genes: EIOIGFPH_03847
   Rhea 29955, 29956; MetaNetX MNXR104818

168. L-threonine transport via ABC system (periplasm)
   ATP [cytosol] + H2O [cytosol] + L-Threonine [periplasm] → ADP [cytosol] + H+ [cytosol] + Phosphate [cytosol] + L-Threonine [cytosol]
   Genes: (EIOIGFPH_03790 and EIOIGFPH_03791) or (EIOIGFPH_03790 and EIOIGFPH_03791 and EIOIGFPH_03792)
   MetaNetX MNXR104849

169. Thymine transport out via proton antiport  periplasm
   H+ [periplasm] + Thymine [periplasm] → H+ [cytosol] + Thymine [cytosol]
   Genes: EIOIGFPH_03834

170. Trinitrotoluene transport via diffusion  periplasm to cytosol  irreversible
   2 4 6 Trinitrotoluene [periplasm] → 2 4 6 Trinitrotoluene [cytosol]

171. Trehalose transport via PEP:Pyr PTS (periplasm), EC 2.7.1.69
   Phosphoenolpyruvate [cytosol] + Trehalose [periplasm] → Pyruvate [cytosol] + Alpha,alpha'-Trehalose 6-phosphate [cytosol]
   Genes: EIOIGFPH_02059 or (EIOIGFPH_01374 and EIOIGFPH_02059)
   MetaNetX MNXR104931

172. Tetracycline transport
   H+ [periplasm] + Tetracycline [periplasm] → H+ [cytosol] + Tetracycline [cytosol]

173. Uridine transport in via proton symport (periplasm)
   H+ [periplasm] + Uridine [periplasm] → H+ [cytosol] + Uridine [cytosol]
   Genes: EIOIGFPH_03847
   Rhea 29951, 29952; MetaNetX MNXR105166

174. D-xylose transport via ABC system (periplasm)
   ATP [cytosol] + H2O [cytosol] + D-Xylose [periplasm] → ADP [cytosol] + H+ [cytosol] + Phosphate [cytosol] + D-Xylose [cytosol]
   Genes: EIOIGFPH_04540 and EIOIGFPH_04541 and EIOIGFPH_04545
   Rhea 29899, 29900; MetaNetX MNXR105268

175. D-xylose transport in via proton symport (periplasm)
   H+ [periplasm] + D-Xylose [periplasm] → H+ [cytosol] + D-Xylose [cytosol]
   Genes: EIOIGFPH_01020 or EIOIGFPH_01575
   Rhea 28959, 28960; MetaNetX MNXR105271

176. Zinc transport out via antiport (periplasm)
   H+ [periplasm] + Potassium [periplasm] + Zinc [cytosol] → H+ [cytosol] + Potassium [cytosol] + Zinc [periplasm]
   Genes: EIOIGFPH_00519 or EIOIGFPH_04773 or (EIOIGFPH_00519 and EIOIGFPH_02028) or (EIOIGFPH_02028 and EIOIGFPH_04773)
   MetaNetX MNXR105279

177. Autoinducer-2 ABC transporter
   ATP [cytosol] + H2O [cytosol] + (2R,4S)-2-methyl-2,3,3,4-tetrahydroxytetrahydrofuran [periplasm] → ADP [cytosol] + H+ [cytosol] + (2R,4S)-2-methyl-2,3,3,4-tetrahydroxytetrahydrofuran [cytosol] + Phosphate [cytosol]
   Genes: EIOIGFPH_00492

178. Quorum signal AI-2 exporter
   (2R,4S)-2-methyl-2,3,3,4-tetrahydroxytetrahydrofuran [cytosol] → (2R,4S)-2-methyl-2,3,3,4-tetrahydroxytetrahydrofuran [periplasm]
   Genes: EIOIGFPH_00020

179. L-alanine transport via ABC system (periplasm)
   L-Alanine [periplasm] + ATP [cytosol] + H2O [cytosol] → ADP [cytosol] + L-Alanine [cytosol] + H+ [cytosol] + Phosphate [cytosol]
   Genes: (EIOIGFPH_03790 and EIOIGFPH_03791) or (EIOIGFPH_03790 and EIOIGFPH_03791 and EIOIGFPH_03792)
   MetaNetX MNXR95703

180. L-alanine export via facilited diffusion
   L-Alanine [cytosol] → L-Alanine [periplasm]

181. L-alanine transport in via proton symport (periplasm)
   L-Alanine [periplasm] + H+ [periplasm] → L-Alanine [cytosol] + H+ [cytosol]
   Genes: EIOIGFPH_00705
   Rhea 29443, 29444; MetaNetX MNXR95704

182. Arginine/agmatine antiport (periplasm)
   Agmatine [cytosol] + L-Arginine [periplasm] ⇌ Agmatine [periplasm] + L-Arginine [cytosol]
   Rhea 29651, 29652; MetaNetX MNXR95938

183. L-arginine transport out via proton antiport (cytoplasm to periplasm)
   L-Arginine [cytosol] + H+ [periplasm] → L-Arginine [periplasm] + H+ [cytosol]
   MetaNetX MNXR95954

184. L-arginine transport via ABC system (periplasm), EC 3.6.3.21
   L-Arginine [periplasm] + ATP [cytosol] + H2O [cytosol] → ADP [cytosol] + L-Arginine [cytosol] + H+ [cytosol] + Phosphate [cytosol]
   Genes: EIOIGFPH_01219 or EIOIGFPH_01796 or EIOIGFPH_03664 or (EIOIGFPH_02106 and EIOIGFPH_03043) or (EIOIGFPH_03647 and EIOIGFPH_03648 and EIOIGFPH_03649 and EIOIGFPH_03650)
   Rhea 29879, 29880; MetaNetX MNXR95952

185. L lysine transport in via proton symport  periplasm
   L-Arginine [periplasm] + H+ [periplasm] → L-Arginine [cytosol] + H+ [cytosol]
   Genes: EIOIGFPH_00705

186. Arsenate reversible transport via symport (periplasm)
   Arsenate [periplasm] + H+ [periplasm] → Arsenate [cytosol] + H+ [cytosol]
   MetaNetX MNXR96074

187. Arsenate transporter via sodium antiport (periplasm)
   Arsenate [cytosol] + Sodium [periplasm] → Arsenate [periplasm] + Sodium [cytosol]
   Genes: EIOIGFPH_03608
   MetaNetX MNXR96075

188. Lysine/Cadaverine antiporter (periplasm)
   1,5-Diaminopentane [cytosol] + H+ [periplasm] + L-Lysine [periplasm] → 1,5-Diaminopentane [periplasm] + H+ [cytosol] + L-Lysine [cytosol]
   Genes: EIOIGFPH_00623
   MetaNetX MNXR96445

189. L-lysine transport out via proton antiport (cytoplasm to periplasm)
   H+ [periplasm] + L-Lysine [cytosol] → H+ [cytosol] + L-Lysine [periplasm]
   MetaNetX MNXR101267

190. L-lysine transport via ABC system (periplasm), EC 3.6.3.21
   ATP [cytosol] + H2O [cytosol] + L-Lysine [periplasm] → ADP [cytosol] + H+ [cytosol] + L-Lysine [cytosol] + Phosphate [cytosol]
   Genes: EIOIGFPH_01796 or EIOIGFPH_01970 or (EIOIGFPH_02106 and EIOIGFPH_03043)
   Rhea 29887, 29888; MetaNetX MNXR101265

191. D-carnitine transport via ABC system (periplasm)
   ATP [cytosol] + D-Carnitine [periplasm] + H2O [cytosol] → ADP [cytosol] + D-Carnitine [cytosol] + H+ [cytosol] + Phosphate [cytosol]
   Genes: EIOIGFPH_01385
   MetaNetX MNXR96902

192. L-carnitine/D-carnitine antiporter (periplasm)
   D-Carnitine [cytosol] + L-Carnitine [periplasm] → D-Carnitine [periplasm] + L-Carnitine [cytosol]
   MetaNetX MNXR96909

193. Chromate transport via ABC system (periplasm)
   ATP [cytosol] + Chromate [periplasm] + H2O [cytosol] → ADP [cytosol] + Chromate [cytosol] + H+ [cytosol] + Phosphate [cytosol]
   Genes: EIOIGFPH_04845
   MetaNetX MNXR96912

194. Chromate transport out via proton antiport (cytoplasm to periplasm)
   Chromate [cytosol] + H+ [periplasm] → Chromate [periplasm] + H+ [cytosol]
   Genes: EIOIGFPH_02567
   MetaNetX MNXR96913

195. L-cysteine uptake via ABC system (periplasm), EC 3.6.3.21
   ATP [cytosol] + L-Cysteine [periplasm] + H2O [cytosol] → ADP [cytosol] + L-Cysteine [cytosol] + H+ [cytosol] + Phosphate [cytosol]
   Genes: EIOIGFPH_02108 or EIOIGFPH_03043
   Rhea 29783, 29784; MetaNetX MNXR97025

196. L-cysteine export via facilitated transport
   L-Cysteine [cytosol] → L-Cysteine [periplasm]
   Genes: EIOIGFPH_02254
   Rhea 29655, 29656; MetaNetX MNXR97029

197. D-arabinose transport via proton symport (periplasm)
   D Arabinose [periplasm] + H+ [periplasm] → D Arabinose [cytosol] + H+ [cytosol]
   MetaNetX MNXR97148

198. D-arabinose transport via proton antiport (periplasm)
   D Arabinose [cytosol] + H+ [periplasm] → D Arabinose [periplasm] + H+ [cytosol]
   Genes: EIOIGFPH_04382
   MetaNetX MNXR97149

199. Iron (II) transport via ABC system (GTP) (periplasm)
   Fe2+ [periplasm] + GTP [cytosol] + H2O [cytosol] → Fe2+ [cytosol] + GDP [cytosol] + H+ [cytosol] + Phosphate [cytosol]
   Genes: EIOIGFPH_00244 or EIOIGFPH_00475
   MetaNetX MNXR99502

200. Iron(II) transport out via antiport (periplasm)
   Fe2+ [cytosol] + H+ [periplasm] + Potassium [periplasm] → Fe2+ [periplasm] + H+ [cytosol] + Potassium [cytosol]
   Genes: EIOIGFPH_00519 or EIOIGFPH_04773 or (EIOIGFPH_00519 and EIOIGFPH_02028) or (EIOIGFPH_02028 and EIOIGFPH_04773)
   MetaNetX MNXR99507

201. Glycine betaine transport via ABC system (periplasm)
   ATP [cytosol] + Glycine betaine [periplasm] + H2O [cytosol] → ADP [cytosol] + Glycine betaine [cytosol] + H+ [cytosol] + Phosphate [cytosol]
   Genes: EIOIGFPH_01385
   Rhea 32783, 32784; MetaNetX MNXR100314

202. Glycine betaine transport via proton antiport (periplasm)
   Glycine betaine [cytosol] + H+ [periplasm] → Glycine betaine [periplasm] + H+ [cytosol]

203. Glycine transport in via proton symport (periplasm)
   Glycine [periplasm] + H+ [periplasm] → Glycine [cytosol] + H+ [cytosol]
   Genes: EIOIGFPH_00705
   Rhea 28899, 28900; MetaNetX MNXR100368

204. Glycine transport via facillitated diffusion
   Glycine [cytosol] ⇌ Glycine [periplasm]

205. Glutathione export via ABC system (cytoplasm to periplasm)
   ATP [cytosol] + Reduced glutathione [cytosol] + H2O [cytosol] → ADP [cytosol] + Reduced glutathione [periplasm] + H+ [cytosol] + Phosphate [cytosol]
   Genes: EIOIGFPH_02411
   Rhea 29787, 29788; MetaNetX MNXR100447

206. Reduced glutathione via ABC system (periplasm)
   ATP [cytosol] + Reduced glutathione [periplasm] + H2O [cytosol] → ADP [cytosol] + Reduced glutathione [cytosol] + H+ [cytosol] + Phosphate [cytosol]
   Genes: EIOIGFPH_00918 and EIOIGFPH_04563 and EIOIGFPH_04564 and EIOIGFPH_04565
   Rhea 29787, 29788; MetaNetX MNXR100448

207. L-isoleucine transport via ABC system (periplasm)
   ATP [cytosol] + H2O [cytosol] + L-Isoleucine [periplasm] → ADP [cytosol] + H+ [cytosol] + L-Isoleucine [cytosol] + Phosphate [cytosol]
   Genes: EIOIGFPH_03790 or (EIOIGFPH_03790 and EIOIGFPH_03791) or (EIOIGFPH_03790 and EIOIGFPH_03791 and EIOIGFPH_03792) or (EIOIGFPH_03647 and EIOIGFPH_03648 and EIOIGFPH_03649 and EIOIGFPH_03650) or (EIOIGFPH_03789 and EIOIGFPH_03791 and EIOIGFPH_03792 and EIOIGFPH_03793)
   Rhea 29819, 29820; MetaNetX MNXR100821

208. L-isoleucine transport out via proton antiport (periplasm)
   H+ [periplasm] + L-Isoleucine [cytosol] → H+ [cytosol] + L-Isoleucine [periplasm]

209. L-leucine transport via ABC system (periplasm)
   ATP [cytosol] + H2O [cytosol] + L-Leucine [periplasm] → ADP [cytosol] + H+ [cytosol] + L-Leucine [cytosol] + Phosphate [cytosol]
   Genes: EIOIGFPH_03790 or (EIOIGFPH_03790 and EIOIGFPH_03791) or (EIOIGFPH_03790 and EIOIGFPH_03791 and EIOIGFPH_03792) or (EIOIGFPH_03647 and EIOIGFPH_03648 and EIOIGFPH_03649 and EIOIGFPH_03650) or (EIOIGFPH_03789 and EIOIGFPH_03791 and EIOIGFPH_03792 and EIOIGFPH_03793)
   Rhea 29807, 29808; MetaNetX MNXR101054

210. L-leucine transport out via proton antiport (periplasm)
   H+ [periplasm] + L-Leucine [cytosol] → H+ [cytosol] + L-Leucine [periplasm]

211. Melibiose transport in via symport (periplasm)
   H+ [periplasm] + Melibiose [periplasm] → H+ [cytosol] + Melibiose [cytosol]
   MetaNetX MNXR138587

212. Melibiose transport in via antiport (periplasm)
   H+ [periplasm] + Melibiose [cytosol] → H+ [cytosol] + Melibiose [periplasm]
   Genes: EIOIGFPH_00926 or EIOIGFPH_04382
   MetaNetX MNXR138588

213. Manganese transport in via permease (no H+)
   Manganese [cytosol] → Manganese [periplasm]
   Genes: EIOIGFPH_02807

214. Manganese (Mn+2) transport in via proton symport (periplasm)
   H+ [periplasm] + Manganese [periplasm] → H+ [cytosol] + Manganese [cytosol]
   Genes: EIOIGFPH_03664
   Rhea 29007, 29008; MetaNetX MNXR101681

215. L-phenylalanine reversible transport via proton symport (periplasm)
   H+ [periplasm] + L-Phenylalanine [periplasm] → H+ [cytosol] + L-Phenylalanine [cytosol]
   Genes: EIOIGFPH_00705 or EIOIGFPH_03687
   Rhea 28923, 28924; MetaNetX MNXR102635

216. L-phenylalanine transport out (periplasm)
   L-Phenylalanine [cytosol] → L-Phenylalanine [periplasm]

217. Spermidine transport via ABC system (periplasm), EC 3.6.3.31
   ATP [cytosol] + H2O [cytosol] + Spermidine [periplasm] → ADP [cytosol] + H+ [cytosol] + Phosphate [cytosol] + Spermidine [cytosol]
   Genes: EIOIGFPH_03711 or (EIOIGFPH_00952 and EIOIGFPH_03739) or (EIOIGFPH_00953 and EIOIGFPH_03739)
   Rhea 29999, 30000; MetaNetX MNXR104494

218. Spermidine transport out via proton antiport (periplasm)
   H+ [periplasm] + Spermidine [cytosol] → H+ [cytosol] + Spermidine [periplasm]
   Genes: EIOIGFPH_01094
   Rhea 28735, 28736; MetaNetX MNXR104497

219. L-tryptophan reversible transport via proton symport (periplasm)
   H+ [periplasm] + L-Tryptophan [periplasm] → H+ [cytosol] + L-Tryptophan [cytosol]
   Genes: EIOIGFPH_03687
   Rhea 28879, 28880; MetaNetX MNXR104950

220. L-tryptophan transport out (periplasm)
   L-Tryptophan [cytosol] → L-Tryptophan [periplasm]

221. L-tyrosine reversible transport via proton symport (periplasm)
   H+ [periplasm] + L-Tyrosine [periplasm] → H+ [cytosol] + L-Tyrosine [cytosol]
   Genes: EIOIGFPH_00705 or EIOIGFPH_03687
   Rhea 28875, 28876; MetaNetX MNXR105003

222. L-tyrosine transport out (periplasm)
   L-Tyrosine [cytosol] → L-Tyrosine [periplasm]

223. L-valine transport via ABC system (periplasm)
   ATP [cytosol] + H2O [cytosol] + L-Valine [periplasm] → ADP [cytosol] + H+ [cytosol] + Phosphate [cytosol] + L-Valine [cytosol]
   Genes: EIOIGFPH_03790 or (EIOIGFPH_03790 and EIOIGFPH_03791) or (EIOIGFPH_03790 and EIOIGFPH_03791 and EIOIGFPH_03792) or (EIOIGFPH_03647 and EIOIGFPH_03648 and EIOIGFPH_03649 and EIOIGFPH_03650) or (EIOIGFPH_03789 and EIOIGFPH_03791 and EIOIGFPH_03792 and EIOIGFPH_03793)
   Rhea 29803, 29804; MetaNetX MNXR105187

224. L-valine transport out via proton antiport (periplasm)
   H+ [periplasm] + L-Valine [cytosol] → H+ [cytosol] + L-Valine [periplasm]
   Genes: EIOIGFPH_03038

225. L-valine reversible transport via proton symport (periplasm)
   H+ [periplasm] + L-Valine [periplasm] → H+ [cytosol] + L-Valine [cytosol]
   Genes: EIOIGFPH_03038
   MetaNetX MNXR105188